# Porphyrin metabolism - Riemerella anatipestifer RA-CH-2
KEGG pathway rae00860
Organism: Riemerella anatipestifer RA-CH-2 (Prokaryotes > Bacteria > Bacteroidota > Riemerella)
Genes are placed on KEGG's reference pathway by orthology. The organism may not use every step.
Class: Metabolism > Metabolism of cofactors and vitamins

Porphyrins are a group of chemical compounds with the backbone ring structure consisting of four linked pyrrole units. Metal complexes of porphyrins, as well as those of corrinoids with the one-carbon shorter ring structure, play important biological roles. They include iron-containing heme, magnesium-containing chlorophyll, nickel-containing coenzyme F430 and cobalt-containing cobamide (such as vitamin B12 coenzyme) as shown in this map.

## Heme biosynthesis, plants and bacteria, glutamate => heme (module M00121, complete in this genome)
Step 1: L-Glutamate => L-Glutamyl-tRNA(Glu). tRNA(Glu) + L-Glutamate + ATP <=> L-Glutamyl-tRNA(Glu) + Diphosphate + AMP (R05578, EC 6.1.1.17, 6.1.1.24). Catalysed by glutamyl-tRNA synthetase: G148_0776.
Step 2: L-Glutamyl-tRNA(Glu) => (S)-4-Amino-5-oxopentanoate. L-Glutamyl-tRNA(Glu) + NADPH + H+ <=> (S)-4-Amino-5-oxopentanoate + tRNA(Glu) + NADP+ (R04109, EC 1.2.1.70). Catalysed by glutamyl-tRNA reductase: G148_0236.
Step 3: (S)-4-Amino-5-oxopentanoate => 5-Aminolevulinate. 5-Aminolevulinate <=> (S)-4-Amino-5-oxopentanoate (R02272, EC 5.4.3.8). Catalysed by glutamate-1-semialdehyde 2,1-aminomutase: G148_1868.
Step 4: 5-Aminolevulinate => Porphobilinogen. 2 5-Aminolevulinate <=> Porphobilinogen + 2 H2O (R00036, EC 4.2.1.24). Catalysed by porphobilinogen synthase: G148_0988.
Step 5: Porphobilinogen => Hydroxymethylbilane. 4 Porphobilinogen + H2O <=> Hydroxymethylbilane + 4 Ammonia (R00084, EC 2.5.1.61). Catalysed by hydroxymethylbilane synthase: G148_0237.
Step 6: Hydroxymethylbilane => Uroporphyrinogen III. Hydroxymethylbilane <=> Uroporphyrinogen III + H2O (R03165, EC 4.2.1.75). Catalysed by uroporphyrinogen-III synthase: G148_0238, G148_0397.
Step 7: Uroporphyrinogen III => Coproporphyrinogen III. Uroporphyrinogen III <=> Coproporphyrinogen III + 4 CO2 (R03197, EC 4.1.1.37). Catalysed by uroporphyrinogen decarboxylase: G148_0239.
Step 8: Coproporphyrinogen III => Protoporphyrinogen IX. Coproporphyrinogen III + 2 S-Adenosyl-L-methionine <=> Protoporphyrinogen IX + 2 CO2 + 2 L-Methionine + 2 5'-Deoxyadenosine (R06895, EC 1.3.98.3). Catalysed by oxygen-independent coproporphyrinogen III oxidase: G148_1266.
Step 9: Protoporphyrinogen IX => Protoporphyrin. Protoporphyrinogen IX + 3 Acceptor <=> Protoporphyrin + 3 Reduced acceptor (R12605, EC 1.3.99.-). Catalysed by protoporphyrinogen IX oxidase: G148_1533.
Step 10: Protoporphyrin => Heme. Protoporphyrin + Fe2+ <=> Heme + 2 H+ (R00310, EC 4.98.1.1). Catalysed by protoporphyrin/coproporphyrin ferrochelatase: G148_0147.

## Further reactions
Cob(II)yrinate a,c diamide => Adenosyl cobyrinate a,c diamide. 2 ATP + 2 Cob(II)yrinate a,c diamide + [Reduced NADPH---hemoprotein reductase] <=> 2 Triphosphate + 2 Adenosyl cobyrinate a,c diamide + [Oxidized NADPH---hemoprotein reductase] (R12184, EC 2.5.1.17). Catalysed by cob(I)alamin adenosyltransferase: G148_1888.
Coproporphyrin III => Fe-coproporphyrin III. Fe-coproporphyrin III + 2 H+ <=> Coproporphyrin III + Fe2+ (R11329, EC 4.99.1.9). Catalysed by protoporphyrin/coproporphyrin ferrochelatase: G148_0147.
Cob(I)yrinate a,c diamide => Adenosyl cobyrinate a,c diamide. Cob(I)yrinate a,c diamide + ATP <=> Adenosyl cobyrinate a,c diamide + Triphosphate (R05220, EC 2.5.1.17). Catalysed by cob(I)alamin adenosyltransferase: G148_1888.
Uroporphyrinogen I => Coproporphyrinogen I. Uroporphyrinogen I <=> Coproporphyrinogen I + 4 CO2 (R04972, EC 4.1.1.37). Catalysed by uroporphyrinogen decarboxylase: G148_0239.
Cob(I)alamin => Cobamide coenzyme. ATP + Cob(I)alamin <=> Triphosphate + Cobamide coenzyme (R01492, EC 2.5.1.17). Catalysed by cob(I)alamin adenosyltransferase: G148_1888.
Cobinamide => Adenosyl cobinamide. ATP + Cobinamide <=> Triphosphate + Adenosyl cobinamide (R07268, EC 2.5.1.17). Catalysed by cob(I)alamin adenosyltransferase: G148_1888.

## Compounds on the reference map, across all species
L-Glutamate; Heme; Glycine; L-Threonine; Cobamide coenzyme; 5-Aminolevulinate; Bilirubin; Biliverdin; Cytochrome c; Cob(II)alamin; Siroheme; Cob(I)alamin; Porphobilinogen; Aquacob(III)alamin; Hydroxymethylbilane; Uroporphyrinogen III; Protoporphyrinogen IX; Hemoglobin; Chlorophyllide; Protoporphyrin; Precorrin 2; Uroporphyrin III; 4,5-Dioxopentanoate; Cyanocobalamin; Protochlorophyllide; L-Glutamyl-tRNA(Glu); Transferrin[Fe(II)]2; Dimethylbenzimidazole; Transferrin[Fe(III)]2; (R)-1-Aminopropan-2-ol; Coproporphyrinogen III; Aminoimidazole ribotide; Magnesium protoporphyrin; (S)-4-Amino-5-oxopentanoate; D-1-Aminopropan-2-ol O-phosphate; Magnesium protoporphyrin monomethyl ester; N1-(5-Phospho-alpha-D-ribosyl)-5,6-dimethylbenzimidazole; Chlorophyll a; Chlorophyll b; Uroporphyrinogen I; Uroporphyrin I; Coproporphyrinogen I; Coproporphyrin I; Coproporphyrin III; Precorrin 3A; Cobyrinate; Cobinamide; alpha-Ribazole; Coenzyme F430; Sirohydrochlorin; Apoferritin; Apotransferrin; Oxyhemoglobin; Myoglobin; Cytochrome a; Catalase; Peroxidase; (3Z)-Phycocyanobilin; Bilirubin beta-diglucuronide; L-Urobilinogen; I-Urobilinogen; D-Urobilinogen; L-Urobilin; Urobilin; D-Urobilin; Pheophytin a; Bacteriopheophytin; (3Z)-Phycoerythrobilin; (3Z)-Phytochromobilin; Precorrin 6Y; Precorrin 6X; Hydrogenobyrinate; Precorrin 3B; Precorrin 4; Precorrin 8X; Precorrin 5; Hydrogenobyrinate a,c diamide; Cob(II)yrinate a,c diamide; Cob(I)yrinate a,c diamide; Adenosyl cobyrinate a,c diamide; Adenosyl cobyrinate hexaamide; Adenosyl cobinamide; Adenosyl cobinamide phosphate; Adenosine-GDP-cobinamide; Bacteriochlorophyll a; Bacteriochlorophyll b; Cobalt-sirohydrochlorin; Cobalt-precorrin 4; Cobalt-precorrin 6; Cobalt-dihydro-precorrin 6; Cobalt-precorrin 8; 15,16-Dihydrobiliverdin; 13(1)-Hydroxy-magnesium-protoporphyrin IX 13-monomethyl ester; 13(1)-Oxo-magnesium-protoporphyrin IX 13-monomethyl ester; Divinylprotochlorophyllide; Divinyl chlorophyllide a; Divinylchlorophyll a; Zn-Bacteriochlorophyll a; L-Threonine O-3-phosphate; Fe2+; Fe3+; Heme A; Heme O; Cobalt-precorrin 5A; Cobalt-precorrin 5B; Cobalt-precorrin 7; 7(1)-Hydroxychlorophyllide a; Chlorophyllide b; Cobalt-factor III; Pheophorbide a; Red chlorophyll catabolite; Pyropheophorbide a; Primary fluorescent chlorophyll catabolite; 7(1)-Hydroxychlorophyll a; 3-Vinylbacteriochlorophyllide a; 3-Hydroxyethylbacteriochlorophyllide a; 3-Hydroxyethylchlorophyllide a; Bacteriochlorophyllide a; Bacteriochlorophyllide b; 8-Ethyl-12-methyl-3-vinylbacteriochlorophyllide d; Bacteriochlorophyllide d; Bacteriochlorophyllide c; Bacteriochlorophyll d; Bacteriochlorophyll c; Ferritin; 5-Oxo-delta-bilirubin; Geranylgeranyl bacteriochlorophyllide a; Fe-coproporphyrin III; 8,12-Diethyl-3-vinylbacteriochlorophyllide d; 12-Ethyl-8-propyl-3-vinylbacteriochlorophyllide d; 12-Ethyl-8-isobutyl-3-vinylbacteriochlorophyllide d; 8-Ethyl-12-methylbacteriochlorophyllide d; 8,12-Diethylbacteriochlorophyllide d; 12-Ethyl-8-propylbacteriochlorophyllide d; 12-Ethyl-8-isobutylbacteriochlorophyllide d; Geranylgeranyl bacteriochlorophyllide b; Nickel-sirohydrochlorin; Nickel-sirohydrochlorin a,c-diamide; 15,17(3)-Seco-F430-17(3)-acid; Bacteriochlorophyllide e; Biliverdin-IX-delta; Biliverdin-IX-beta; 5-Hydroxybenzimidazole; 12,18-Didecarboxysiroheme; Dihydro-heme d1; Heme d1; 5-Methoxybenzimidazole; 5-Methoxy-6-methylbenzimidazole

## Modules complete in this genome
Heme biosynthesis, plants and bacteria, glutamate => heme (M00121)

## Related pathways
Purine metabolism; Alanine, aspartate and glutamate metabolism; Glycine, serine and threonine metabolism; Riboflavin metabolism
